SRR9220244.asm1 (Gibbons-Lab/2021_microbiome_course_data): Alternate Carbon and Nitrogen source, Amines and Polyamines Metabolism
Organism: an organism or community that the file does not name
21 reactions and 14 genes.
The model file names no subsystems; reactions are grouped by the subsystem or pathway that their identifiers have in BiGG, VMH, KEGG or MetaCyc, so a group may be only a fragment of its pathway.

- Betaine aldehyde + H2O + NADP+ => Glycine betaine + 2 H+ + NADPH in the cytosol. Betaine-aldehyde dehydrogenase (EC 1.2.1.8), encoded by k141_4_33. Rhea 30067, 30068; KEGG R02566; MetaNetX MNXR96238.
- Glycine betaine + H2O + O2 => N,N-Dimethylglycine + Formaldehyde + Hydrogen peroxide in the cytosol. Glycine betaine demethylase, encoded by k141_235_16.
- N,N-Dimethylglycine + H2O + NAD+ <=> Formaldehyde + H+ + NADH + Sarcosine in the cytosol. Dimethylglycine dehydrogenase, encoded by k141_233_179 and k141_90_109.
- O2 + Sarcosine + 5,6,7,8-Tetrahydrofolate => Glycine + Hydrogen peroxide + 5,10-Methylenetetrahydrofolate in the cytosol. Sarcosine oxidase  tetrahydrofolate dependent, encoded by k141_196_21.
- Choline sulfate + H2O => Choline + H+ + Sulfate in the cytosol. CHOLINE-SULFATASE-RXN (EC 3.1.6.6), encoded by k141_277_97. Rhea 20820, 20821; KEGG R01028; MetaNetX MNXR96704.
- Creatine cytosol + H2O => Sarcosine + Urea in the cytosol. Creatinase, encoded by k141_108_18.
- L-Carnitine + NAD+ => 3 dehydrocarnitine + H+ + NADH in the cytosol. Carnitine 3 dehydrogenase, no gene assigned.
- 3 dehydrocarnitine + Succinyl-CoA => 3 dehydrocarnitine coenzyme A + Succinate in the cytosol. 3 oxoacid CoA transferase  Succinyl CoA dehydrocarnitine, encoded by k141_130_31 and k141_130_32.
- CoA + 3 dehydrocarnitine coenzyme A <=> Acetyl-CoA + Glycine betaine coenzyme A in the cytosol. Glycine betaine CoA C acetyltransferase, encoded by k141_257_29.
- Glycine betaine coenzyme A + H2O => CoA + Glycine betaine + H+ in the cytosol. Glycine betaine CoA thioesterase, no gene assigned.
- Gamma glutamyl gamma delta Aminovalerate acid + H2O => 5-Aminopentanoate + L-Glutamate in the cytosol. Gamma glutamyl delta amino valeric acid hydrolase, encoded by k141_254_49.
- 1,5-Diaminopentane + ATP + L-Glutamate => ADP + Gamma glutamyl cadaverine synthase + H+ + Phosphate in the cytosol. Gamma glutamyl cadaverine synthase, encoded by k141_254_48.
- Gamma glutamyl cadaverine synthase + H2O + O2 => Gamma glutamyl delta Aminopentanal + Hydrogen peroxide + Ammonium in the cytosol. Gamma glutamyl cadaverine oxidase, encoded by k141_254_52.
- Gamma glutamyl delta Aminopentanal + H2O + NAD+ <=> Gamma glutamyl gamma delta Aminovalerate acid + 2 H+ + NADH in the cytosol. Gamma glutamyl delta aminovalerate dehydrogenase, encoded by k141_254_51.
- 1 3 Diaminopropane + ATP + L-Glutamate => ADP + Gamma glutamyl diaminopropane + H+ + Phosphate in the cytosol. Gamma glutamyl diaminopropane synthase, encoded by k141_254_48.
- Gamma glutamyl diaminopropane + H2O + O2 => Gamma glutamyl beta Aminopropion aldehyde + Hydrogen peroxide + Ammonium in the cytosol. Gamma glutamyl diaminopropane oxidase, encoded by k141_254_52.
- Gamma glutamyl beta Aminopropion aldehyde + H2O + NAD+ <=> Gamma glutamyl gamma beta Aminopropionate + 2 H+ + NADH in the cytosol. Gamma glutamyl beta aminopropionate dehydrogenase, encoded by k141_254_51.
- Gamma glutamyl gamma beta Aminopropionate + H2O => Beta-Alanine + L-Glutamate in the cytosol. Gamma glutamyl beta aminopropionic acid hydrolase, encoded by k141_254_49.
- ATP + L-Glutamate + Spermidine => ADP + Gamma glutamyl spermidine + H+ + Phosphate in the cytosol. Gamma glutamyl spermidine synthase, encoded by k141_254_48.
- Gamma glutamyl spermidine + H2O + O2 => 1 3 Diaminopropane + Gamma-glutamyl-gamma-butyraldehyde + Hydrogen peroxide in the cytosol. Gamma glutamyl spermidine oxidase, encoded by k141_254_52.
- Gamma-glutamyl-gamma-butyraldehyde + H2O + NAD+ <=> Gamma-glutamyl-gamma aminobutyric acid + 2 H+ + NADH in the cytosol. Gamma glutamyl gamma aminobutyric acid dehydrogenase, encoded by k141_254_51.

Genes: k141_4_33, k141_277_97, k141_108_18, k141_233_179, k141_90_109, k141_235_16, k141_254_49, k141_254_51, k141_254_52, k141_254_48, k141_257_29, k141_130_31, k141_130_32, k141_196_21